Butanoate metabolism in Pseudobutyrivibrio ruminis HUN009
Subsystem of EMBL GEMs Pseudobutyrivibrio ruminis HUN009, a genome-scale metabolic model of Pseudobutyrivibrio ruminis HUN009. It holds 4 reactions and 4 genes.
The model file names no subsystems; reactions are grouped by the subsystem or pathway that their identifiers have in BiGG, VMH, KEGG or MetaCyc, so a group may be only a fragment of its pathway.

reaction | equation | compartment | EC | gene rule | PMID
BTDD_RR: R R  butanediol dehydrogenase | NAD+ + R R 2 3 Butanediol <-> H+ + NADH + R Acetoin | cytosol | 1.1.1.4 | WP_033152782.1 | -
BUTKr: Butyrate kinase | ATP + Butyrate (n-C4:0) -> ADP + Butanoyl phosphate | cytosol | 2.7.2.7 | WP_033151718.1 or WP_033152749.1 | -
PBUTT: Phosphate butyryltransferase | Butanoyl-CoA + Phosphate <-> CoA + Butanoyl phosphate | cytosol | 2.3.1.19 | WP_033151500.1 | -
HCO3E: HCO3 equilibration reaction | CO2 + H2O <-> H+ + Bicarbonate | cytosol | 4.2.1.1 | none (spontaneous) | -

Genes: WP_033152782.1, WP_033151718.1, WP_033152749.1, WP_033151500.1